Cecum.out.p_ctg.gfa.seq.fa.len.circular.fa.009 (ParkinsonLab/ChickenGIT_modeling): 4-nitrophenol degradation II
Organism: an organism or community that the file does not name
3 reactions and 1 gene.

reaction | equation | compartment | EC | gene rule | PMID
rxn02141_c0: 3-oxoadipate:NAD+ oxidoreductase | H+ + NADH + Maleylacetate => NAD + 3-Oxoadipate | cytosol | 1.3.1.32 | Cecum_out_p_ctg_gfa_seq_fa_len_circular__186080_184671 | -
rxn02142_c0: 3-oxoadipate:NADP+ oxidoreductase | H+ + NADPH + Maleylacetate => NADP + 3-Oxoadipate | cytosol | 1.3.1.32 | Cecum_out_p_ctg_gfa_seq_fa_len_circular__186080_184671 | -
rxn16086_c0: maleylacetate reductase | H+ + NADH + 5-Methylmaleylacetate => NAD + 2-Methyl-3-oxoadipate | cytosol | 1.3.1.32 | Cecum_out_p_ctg_gfa_seq_fa_len_circular__186080_184671 | -